Pyrimidine catabolism in Helicobacter pylori HP250AFii
Subsystem of AGORA2 Helicobacter pylori HP250AFii, a genome-scale metabolic model of Helicobacter pylori HP250AFii, version 2.01. It holds 11 reactions and 6 genes.
Reactions are grouped by the subsystem they have in other AGORA2 strains.

1. ATP:2-deoxy-5-hydroxymethylcytidine-5-diphosphate phosphotransferase
   2-Deoxy-5-hydroxymethylcytidine-5-diphosphate + ATP <-> 2-Deoxy-5-hydroxymethylcytidine-5-triphosphate + ADP  (cytoplasm)
   Genes: WP_000813752.1

2. DUTP Diphosphatase, EC 3.6.1.-, 3.6.1.23, 3.6.1.9
   dUTP + H2O -> dUMP + H+ + Diphosphate  (cytoplasm)
   Genes: HMPREF1438_RS04290
   Rhea 10251; KEGG R02100; MetaNetX MNXR97822

3. 5-Nucleotidase (dUMP), EC 3.1.3.5, 3.1.3.89
   dUMP + H2O -> Deoxyuridine + phosphate  (cytoplasm)
   Genes: WP_001950188.1 or HMPREF1438_RS04495
   Rhea 29358; KEGG R02102; MetaNetX MNXR102028

4. 5-Nucleotidase (UMP), EC 3.1.3.5
   H2O + UMP -> phosphate + Uridine  (cytoplasm)
   Genes: WP_001950188.1
   Rhea 29362; KEGG R00963; MetaNetX MNXR102032

5. 5-Nucleotidase (dCMP), EC 3.1.3.5, 3.1.3.89
   dCMP + H2O -> Deoxycytidine + phosphate  (cytoplasm)
   Genes: WP_001950188.1
   Rhea 29366; KEGG R01664; MetaNetX MNXR102033

6. Deoxycytidine Deaminase, EC 3.5.4.5
   Deoxycytidine + H2O + H+ -> Deoxyuridine + Ammonium  (cytoplasm)
   Genes: HMPREF1438_RS02695
   Rhea 13436; KEGG R02485; MetaNetX MNXR97207

7. 5-Nucleotidase (CMP), EC 3.1.3.5, 3.1.3.91
   CMP + H2O -> Cytidine + phosphate  (cytoplasm)
   Genes: WP_001950188.1
   Rhea 29370; KEGG R00511; MetaNetX MNXR102034

8. Cytidine Deaminase, EC 3.5.4.5
   Cytidine + H2O + H+ -> Ammonium + Uridine  (cytoplasm)
   Genes: HMPREF1438_RS02695
   Rhea 16072; KEGG R01878; MetaNetX MNXR97039

9. 5-Nucleotidase (dTMP), EC 3.1.3.35, 3.1.3.5, 3.1.3.89
   dTMP + H2O -> phosphate + Thymidine  (cytoplasm)
   Genes: WP_001950188.1
   Rhea 11083; KEGG R01569; MetaNetX MNXR102035

10. 5, 6-Dihydrouracil:NAD+ Oxidoreductase, EC 1.3.1.1
   5,6-dihydrouracil + NAD+ -> H+ + NADH + uracil  (cytoplasm)
   Genes: WP_001950281.1
   MetaNetX MNXR5810

11. 5, 6-Dihydrothymine:NAD+ Oxidoreductase, EC 1.3.1.1
   H+ + NADH + Thymine -> 5,6-dihydrothymine + NAD+  (cytoplasm)
   Genes: WP_001950281.1
   KEGG R01414; MetaNetX MNXR105323